A KEGG organism pathway
Organism: Helicobacter pylori UM299 (Prokaryotes > Bacteria > Campylobacterota > Helicobacter)
Projected from a reference pathway through KEGG orthologs, so not all of it need apply to this organism.

## Genes
* K749_06240: arginase [K01476; EC 3.5.3.1]
* K749_06030: ubiquinol cytochrome C oxidoreductase [K00411; EC 7.1.1.8]

This pathway is Efferocytosis - Helicobacter pylori UM299.
KEGG pathway hpym04148
Class: Cellular Processes > Transport and catabolism
